# Cardiolipin Biosynthesis CL(20:4(5Z,8Z,11Z,14Z)/18:2(9Z,12Z)/22:5(7Z,10Z,13Z,16Z,19Z)/20:4(5Z,8Z,11Z,14Z)) (SMP0095159, PW096180)

Organism: Rattus norvegicus
Category: Metabolic

## Summary
Cardiolipin (CL) is an important component of the inner mitochondrial membrane where it constitutes about 20% of the total lipid composition. It is essential for the optimal function of numerous enzymes that are involved in mitochondrial energy metabolism (Wikipedia). Cardiolipin biosynthesis occurs mainly in the mitochondria, but there also exists an alternative synthesis route for CDP-diacylglycerol that takes place in the endoplasmic reticulum. This second route may supplement this pathway. All membrane-localized enzymes are coloured dark green in the image. First, dihydroxyacetone phosphate (or glycerone phosphate) from glycolysis is used by the cytosolic enzyme glycerol-3-phosphate dehydrogenase [NAD(+)] to synthesize sn-glycerol 3-phosphate. Second, the mitochondrial outer membrane enzyme glycerol-3-phosphate acyltransferase esterifies an acyl-group to the sn-1 position of sn-glycerol 3-phosphate to form 1-acyl-sn-glycerol 3-phosphate (lysophosphatidic acid or LPA). Third, the enzyme 1-acyl-sn-glycerol-3-phosphate acyltransferase converts LPA into phosphatidic acid (PA or 1,2-diacyl-sn-glycerol 3-phosphate) by esterifying an acyl-group to the sn-2 position of the glycerol backbone. PA is then transferred to the inner mitochondrial membrane to continue cardiolipin synthesis. Fourth, magnesium-dependent phosphatidate cytidylyltransferase catalyzes the conversion of PA into CDP-diacylglycerol. Fifth, CDP-diacylglycerol--glycerol-3-phosphate 3-phosphatidyltransferase synthesizes phosphatidylglycerophosphate (PGP). Sixth, phosphatidylglycerophosphatase and protein-tyrosine phosphatase dephosphorylates PGP to form phosphatidylglycerol (PG). Last, cardiolipin synthase catalyzes the synthesis of cardiolipin by transferring a phosphatidyl group from a second CDP-diacylglycerol to PG. It requires a divalent metal cation cofactor.

## Proteins
Phosphatidate cytidylyltransferase (Cds2, G3V8W2); Phosphatidylglycerophosphatase and protein-tyrosine phosphatase 1 (Ptpmt1, G3V7B6); CDP-diacylglycerol--glycerol-3-phosphate 3-phosphatidyltransferase (Pgs1, D4A5W8); Cardiolipin synthase (CMP-forming) (Crls1, Q5U2V5); Glycerol-3-phosphate dehydrogenase [NAD(+)] (Gpd1l, D3ZAP9); Glycerol-3-phosphate acyltransferase 2, mitochondrial (Gpat2, D3ZI76); 1-acylglycerol-3-phosphate O-acyltransferase 1

## Metabolites
Arachidonyl-CoA; CDP-DG(20:4(5Z,8Z,11Z,14Z)/18:2(9Z,12Z)); CDP-DG(22:5(7Z,10Z,13Z,16Z,19Z)/20:4(5Z,8Z,11Z,14Z)); CL(20:4(5Z,8Z,11Z,14Z)/18:2(9Z,12Z)/22:5(7Z,10Z,13Z,16Z,19Z)/20:4(5Z,8Z,11Z,14Z)); Coenzyme A; Cytidine monophosphate; Cytidine triphosphate; Dihydroxyacetone phosphate; Glycerol 3-phosphate; Hydrogen Ion; LPA(20:4(5Z,8Z,11Z,14Z)/0:0); Linoleoyl-CoA; NAD; NADH; PA(20:4(5Z,8Z,11Z,14Z)/18:2(9Z,12Z)); PG(20:4(5Z,8Z,11Z,14Z)/18:2(9Z,12Z)); PGP(20:4(5Z,8Z,11Z,14Z)/18:2(9Z,12Z)); Phosphate; Pyrophosphate; Water

## Reactions and transport
1. NADH + Dihydroxyacetone phosphate + Hydrogen Ion => NAD + Glycerol 3-phosphate; catalyst: Glycerol-3-phosphate dehydrogenase [NAD(+)], cytoplasmic (Gpd1l)
2. Arachidonyl-CoA + Glycerol 3-phosphate => Coenzyme A + LPA(20:4(5Z,8Z,11Z,14Z)/0:0); catalyst: Glycerol-3-phosphate acyltransferase 2, mitochondrial (Gpat2)
3. Linoleoyl-CoA + LPA(20:4(5Z,8Z,11Z,14Z)/0:0) => Coenzyme A + PA(20:4(5Z,8Z,11Z,14Z)/18:2(9Z,12Z)); catalyst: 1-acylglycerol-3-phosphate O-acyltransferase 1
4. Transport: PA(20:4(5Z,8Z,11Z,14Z)/18:2(9Z,12Z)) [Mitochondrial Outer Membrane] => PA(20:4(5Z,8Z,11Z,14Z)/18:2(9Z,12Z)) [Mitochondrial Inner Membrane]
5. PA(20:4(5Z,8Z,11Z,14Z)/18:2(9Z,12Z)) + Cytidine triphosphate => CDP-DG(20:4(5Z,8Z,11Z,14Z)/18:2(9Z,12Z)) + Pyrophosphate; catalyst: Phosphatidate cytidylyltransferase (Cds2); EC 2.7.7.41
6. CDP-DG(20:4(5Z,8Z,11Z,14Z)/18:2(9Z,12Z)) + Glycerol 3-phosphate => Cytidine monophosphate + PGP(20:4(5Z,8Z,11Z,14Z)/18:2(9Z,12Z)); catalyst: CDP-diacylglycerol--glycerol-3-phosphate 3-phosphatidyltransferase (Pgs1); EC 2.7.8.5
7. Water + PGP(20:4(5Z,8Z,11Z,14Z)/18:2(9Z,12Z)) => PG(20:4(5Z,8Z,11Z,14Z)/18:2(9Z,12Z)) + Phosphate; catalyst: Phosphatidylglycerophosphatase and protein-tyrosine phosphatase 1 (Ptpmt1)
8. PG(20:4(5Z,8Z,11Z,14Z)/18:2(9Z,12Z)) + CDP-DG(22:5(7Z,10Z,13Z,16Z,19Z)/20:4(5Z,8Z,11Z,14Z)) => Cytidine monophosphate + CL(20:4(5Z,8Z,11Z,14Z)/18:2(9Z,12Z)/22:5(7Z,10Z,13Z,16Z,19Z)/20:4(5Z,8Z,11Z,14Z)); catalyst: Cardiolipin synthase (CMP-forming) (Crls1)

## Linked pathways
Glycolysis via Dihydroxyacetone phosphate